agita_genomic (mishakula-group/Dechloromonas_agitata_GSM): L-arabinose degradation II
Organism: an organism or community that the file does not name
26 reactions and 2 genes.

1. Glycerol:NAD+ oxidoreductase (ALCD19), EC 1.1.1.21, 1.1.1.139
   NAD-c0 + Glycerol-c0 → H+-c0 + NADH-c0 + D-Glyceraldehyde-c0  (cytosol)
   Genes: NZ_KI912532_1_1578478_1579611 or NZ_KI912532_1_2258826_2259962
   KEGG R01036; MetaNetX MNXR95709 Closed in the default model.

2. Glycerol:NADP+ oxidoreductase (ALCD19y), EC 1.1.1.2
   NADP-c0 + Glycerol-c0 ⇌ H+-c0 + NADPH-c0 + D-Glyceraldehyde-c0  (cytosol)
   Genes: NZ_KI912532_1_2258826_2259962
   KEGG R01041; MetaNetX MNXR95711

3. xylitol:NADP+ oxidoreductase (XYLR), EC 1.1.1.21, 1.1.1.139
   NADP-c0 + Xylitol-c0 ⇌ H+-c0 + NADPH-c0 + Xylose-c0  (cytosol)
   Genes: NZ_KI912532_1_2258826_2259962
   KEGG R01431; MetaNetX MNXR105261

4. L-Arabitol:NAD+ 1-oxidoreductase (rxn01290_c0), EC 1.1.1.21, 1.1.1.139
   NAD-c0 + L-Lyxitol-c0 ⇌ H+-c0 + NADH-c0 + L-Arabinose  (cytosol)
   Genes: NZ_KI912532_1_2258826_2259962
   KEGG R01758; MetaNetX MNXR107157

5. L-Arabitol:NADP+ 1-oxidoreductase (rxn01291_c0), EC 1.1.1.21, 1.1.1.139
   NADP-c0 + L-Lyxitol-c0 ⇌ H+-c0 + NADPH-c0 + L-Arabinose  (cytosol)
   Genes: NZ_KI912532_1_2258826_2259962
   KEGG R01759; MetaNetX MNXR107158

6. D-Glucitol:NADP+ 1-oxidoreductase (rxn01310_c0), EC 1.1.1.21, 1.1.1.139
   NADP-c0 + Sorbitol-c0 ⇌ H+-c0 + D-Glucose-c0 + NADPH-c0  (cytosol)
   Genes: NZ_KI912532_1_2258826_2259962

7. (R)-Lactaldehyde:NAD+ oxidoreductase (LALDD2), EC 1.1.1.21, 1.1.1.139
   NAD-c0 + D-Lactaldehyde-c0 ⇌ H+-c0 + NADH-c0 + 2-Oxopropanal-c0  (cytosol)
   Genes: NZ_KI912532_1_2258826_2259962
   KEGG R02527; MetaNetX MNXR101008

8. Lactaldehyde:NAD+ 1-oxidoreductase (ALCD22_L), EC 1.1.1.21, 1.1.1.139
   NAD-c0 + Lactaldehyde ⇌ H+-c0 + NADH-c0 + 2-Oxopropanal-c0  (cytosol)
   Genes: NZ_KI912532_1_2258826_2259962
   KEGG R02531, R10715; MetaNetX MNXR95715

9. Propane-1,2-diol:NAD+ 1-oxidoreductase (rxn01879_c0), EC 1.1.1.21, 1.1.1.139
   NADP-c0 + 1,2-Propanediol ⇌ H+-c0 + NADPH-c0 + Lactaldehyde  (cytosol)
   Genes: NZ_KI912532_1_2258826_2259962
   KEGG R02259, R02577; MetaNetX MNXR107414

10. Alditol:NADP+ 1-oxidoreductase (rxn06253_c0), EC 1.1.1.21, 1.1.1.139
   NADP-c0 + Alditol ⇌ H+-c0 + NADPH-c0 + Aldose  (cytosol)
   Genes: NZ_KI912532_1_2258826_2259962
   KEGG R02820; MetaNetX MNXR107750

11. galactitol:NAD+ 1-oxidoreductase (rxn11551_c0), EC 1.1.1.21, 1.1.1.139
   H+-c0 + NADH-c0 + Galactose-c0 ⇌ NAD-c0 + Dulcose-c0  (cytosol)
   Genes: NZ_KI912532_1_2258826_2259962
   KEGG R01093; MetaNetX MNXR106821

12. galactitol:NADP+ 1-oxidoreductase (GALOR), EC 1.1.1.21, 1.1.1.139
   H+-c0 + NADPH-c0 + Galactose-c0 ⇌ NADP-c0 + Dulcose-c0  (cytosol)
   Genes: NZ_KI912532_1_2258826_2259962
   KEGG R01095; MetaNetX MNXR100003

13. galactitol:NAD+ 1-oxidoreductase (rxn15122_c0), EC 1.1.1.21, 1.1.1.139
   H+-c0 + NADH-c0 + beta D-Galactose-c0 ⇌ NAD-c0 + Dulcose-c0  (cytosol)
   Genes: NZ_KI912532_1_2258826_2259962

14. galactitol:NAD+ 1-oxidoreductase (rxn15123_c0), EC 1.1.1.21, 1.1.1.139
   H+-c0 + NADH-c0 + alpha-D-Galactose ⇌ NAD-c0 + Dulcose-c0  (cytosol)
   Genes: NZ_KI912532_1_2258826_2259962

15. galactitol:NADP+ 1-oxidoreductase (rxn15126_c0), EC 1.1.1.21, 1.1.1.139
   H+-c0 + NADPH-c0 + beta D-Galactose-c0 ⇌ NADP-c0 + Dulcose-c0  (cytosol)
   Genes: NZ_KI912532_1_2258826_2259962

16. galactitol:NADP+ 1-oxidoreductase (rxn15127_c0), EC 1.1.1.21, 1.1.1.139
   H+-c0 + NADPH-c0 + alpha-D-Galactose ⇌ NADP-c0 + Dulcose-c0  (cytosol)
   Genes: NZ_KI912532_1_2258826_2259962

17. xylitol:NADP+ oxidoreductase (rxn15189_c0), EC 1.1.1.21, 1.1.1.139
   NADP-c0 + Xylitol-c0 ⇌ H+-c0 + NADPH-c0 + alpha-D-Xylose  (cytosol)
   Genes: NZ_KI912532_1_2258826_2259962

18. xylitol:NADP+ oxidoreductase (rxn15190_c0), EC 1.1.1.21, 1.1.1.139
   NADP-c0 + Xylitol-c0 ⇌ H+-c0 + NADPH-c0 + beta-D-Xylose  (cytosol)
   Genes: NZ_KI912532_1_2258826_2259962

19. L-Arabitol:NAD+ 1-oxidoreductase (rxn15238_c0), EC 1.1.1.21, 1.1.1.139
   NAD-c0 + L-Lyxitol-c0 ⇌ H+-c0 + NADH-c0 + beta-L-Arabinose  (cytosol)
   Genes: NZ_KI912532_1_2258826_2259962

20. L-Arabitol:NADP+ 1-oxidoreductase (rxn15240_c0), EC 1.1.1.21, 1.1.1.139
   NADP-c0 + L-Lyxitol-c0 ⇌ H+-c0 + NADPH-c0 + beta-L-Arabinose  (cytosol)
   Genes: NZ_KI912532_1_2258826_2259962

21. L-Arabitol:NAD+ 1-oxidoreductase (rxn15239_c0), EC 1.1.1.21, 1.1.1.139
   NAD-c0 + L-Lyxitol-c0 ⇌ H+-c0 + NADH-c0 + alpha-L-Arabinose  (cytosol)
   Genes: NZ_KI912532_1_2258826_2259962

22. L-Arabitol:NADP+ 1-oxidoreductase (rxn15241_c0), EC 1.1.1.21, 1.1.1.139
   NADP-c0 + L-Lyxitol-c0 ⇌ H+-c0 + NADPH-c0 + alpha-L-Arabinose  (cytosol)
   Genes: NZ_KI912532_1_2258826_2259962

23. Lactaldehyde:NAD+ 1-oxidoreductase (rxn15341_c0), EC 1.1.1.21, 1.1.1.139
   NAD-c0 + L-Lactaldehyde-c0 ⇌ H+-c0 + NADH-c0 + 2-Oxopropanal-c0  (cytosol)
   Genes: NZ_KI912532_1_2258826_2259962

24. Propane-1,2-diol:NAD+ 1-oxidoreductase (rxn15345_c0), EC 1.1.1.21, 1.1.1.139
   NADP-c0 + (S)-Propane-1,2-diol-c0 ⇌ H+-c0 + NADPH-c0 + L-Lactaldehyde-c0  (cytosol)
   Genes: NZ_KI912532_1_2258826_2259962

25. Propane-1,2-diol:NAD+ 1-oxidoreductase (rxn15346_c0), EC 1.1.1.21, 1.1.1.139
   NADP-c0 + (R)-1,2-Propanediol-c0 → H+-c0 + NADPH-c0 + D-Lactaldehyde-c0  (cytosol)
   Genes: NZ_KI912532_1_2258826_2259962 Closed in the default model.

26. Alditol:NAD+ 1-oxidoreductase (rxn06252_c0), EC 1.1.1.21, 1.1.1.139
   NAD-c0 + Alditol → H+-c0 + NADH-c0 + Aldose  (cytosol)
   Genes: NZ_KI912532_1_2258826_2259962
   KEGG R02819; MetaNetX MNXR107749 Closed in the default model.